Serratia_liquefaciens_S45_bc45_testmultiplegenomes (TheMEMOLab/SalmonMicrobialGenomeAtlas_SMGA): Histidine metabolism
Organism: Serratia liquefaciens
16 reactions and 19 genes.
The model file names no subsystems; reactions are grouped by the subsystem or pathway that their identifiers have in BiGG, VMH, KEGG or MetaCyc, so a group may be only a fragment of its pathway.

1. 1 5 phospho D ribosyl ATP diphosphate phospho alpha D ribosyl transferase, EC 2.4.2.17
   ATP + 5-Phospho-alpha-D-ribose 1-diphosphate => H+ + Diphosphate + 1-(5-Phosphoribosyl)-ATP  (cytosol)
   Genes: Serratia_liquefaciens_S45_bc45__testmultiplegenomes.RAST.CDS.162

2. Phosphoribosyl ATP pyrophosphohydrolase, EC 3.6.1.31
   H2O + 1-(5-Phosphoribosyl)-ATP => 2 H+ + Diphosphate + 1-(5-Phosphoribosyl)-AMP  (cytosol)
   Genes: Serratia_liquefaciens_S45_bc45__testmultiplegenomes.RAST.CDS.168

3. 1 5 phospho D ribosyl AMP 1 6 hydrolase, EC 3.5.4.19
   H2O + 1-(5-Phosphoribosyl)-AMP <=> 1-(5-Phosphoribosyl)-5-[(5-phosphoribosylamino)methylideneamino]imidazole-4-carboxamide  (cytosol)
   Genes: Serratia_liquefaciens_S45_bc45__testmultiplegenomes.RAST.CDS.168

4. N 5 Phospho D ribosylformimino 5 amino 1 5 phospho D ribosyl 4 imidazolecarboxamide ketol isomerase, EC 5.3.1.16
   H+ + 1-(5-Phosphoribosyl)-5-[(5-phosphoribosylamino)methylideneamino]imidazole-4-carboxamide <=> 5-[(5-phospho-1-deoxyribulos-1-ylamino)methylideneamino]-1-(5-phosphoribosyl)imidazole-4-carboxamide  (cytosol)
   Genes: Serratia_liquefaciens_S45_bc45__testmultiplegenomes.RAST.CDS.166

5. R04558, EC 2.4.2.-, 4.1.3.-, 4.3.2.10
   L-Glutamine + 5-[(5-phospho-1-deoxyribulos-1-ylamino)methylideneamino]-1-(5-phosphoribosyl)imidazole-4-carboxamide => 2 H+ + L-Glutamate + D-erythro-1-(Imidazol-4-yl)glycerol 3-phosphate + 5-Amino-1-(5-Phospho-D-ribosyl)imidazole-4-carboxamide  (cytosol)
   Genes: Serratia_liquefaciens_S45_bc45__testmultiplegenomes.RAST.CDS.167

6. D erythro 1 Imidazol 4 ylglycerol 3 phosphate hydro lyase, EC 4.2.1.19
   D-erythro-1-(Imidazol-4-yl)glycerol 3-phosphate => H2O + 3-(Imidazol-4-yl)-2-oxopropyl phosphate  (cytosol)
   Genes: Serratia_liquefaciens_S45_bc45__testmultiplegenomes.RAST.CDS.165

7. 5 Amino 2 oxopentanoate 2 oxoglutarate aminotransferase, EC 2.6.1.9
   2-Oxoglutarate + L-Histidinol phosphate <=> L-Glutamate + 3-(Imidazol-4-yl)-2-oxopropyl phosphate  (cytosol)
   Genes: Serratia_liquefaciens_S45_bc45__testmultiplegenomes.RAST.CDS.164

8. N Formyl L glutamate amidohydrolase, EC 3.5.1.68
   H2O + nforglu <=> L-Glutamate + Formate  (cytosol)
   Genes: Serratia_liquefaciens_S45_bc45__testmultiplegenomes.RAST.CDS.5042

9. 4 imidazolone 5 propanoate amidohydrolase, EC 3.5.2.7
   H2O + H+ + 4-Imidazolone-5-propanoate => N-Formimidoyl-L-glutamate  (cytosol)
   Genes: Serratia_liquefaciens_S45_bc45__testmultiplegenomes.RAST.CDS.5041

10. N Formimino L glutamate iminohydrolase, EC 3.5.3.13
   H2O + N-Formimidoyl-L-glutamate <=> Ammonium + nforglu  (cytosol)
   Genes: Serratia_liquefaciens_S45_bc45__testmultiplegenomes.RAST.CDS.5039

11. 4 5 Dihydro 4 oxo 5 imidazolepropanoate hydro lyase, EC 4.2.1.49
   H+ + 4-Imidazolone-5-propanoate <=> H2O + Urocanate  (cytosol)
   Genes: Serratia_liquefaciens_S45_bc45__testmultiplegenomes.RAST.CDS.1097 or Serratia_liquefaciens_S45_bc45__testmultiplegenomes.RAST.CDS.5028

12. L Histidinol phosphate phosphohydrolase, EC 3.1.3.15
   H2O + L-Histidinol phosphate => Phosphate + L-Histidinol  (cytosol)
   Genes: Serratia_liquefaciens_S45_bc45__testmultiplegenomes.RAST.CDS.165

13. L Histidinol NAD plus oxidoreductase, EC 1.1.1.23
   NAD+ + L-Histidinol <=> H+ + NADH + histl_L  (cytosol)
   Genes: Serratia_liquefaciens_S45_bc45__testmultiplegenomes.RAST.CDS.163

14. L histidinal NAD plus oxidoreductase, EC 1.1.1.23
   H2O + NAD+ + histl_L => 2 H+ + NADH + L-Histidine  (cytosol)
   Genes: Serratia_liquefaciens_S45_bc45__testmultiplegenomes.RAST.CDS.163

15. L histidine ammonia lyase urocanate forming, EC 4.3.1.3
   L-Histidine => Ammonium + Urocanate  (cytosol)
   Genes: Serratia_liquefaciens_S45_bc45__testmultiplegenomes.RAST.CDS.1098 or Serratia_liquefaciens_S45_bc45__testmultiplegenomes.RAST.CDS.1103

16. Imidazole acetaldehyde NAD plus oxidoreductase, EC 1.2.1.3
   H2O + NAD+ + Imidazole-4-acetaldehyde => 2 H+ + NADH + Imidazole-4-acetate  (cytosol)
   Genes: Serratia_liquefaciens_S45_bc45__testmultiplegenomes.RAST.CDS.4667 or Serratia_liquefaciens_S45_bc45__testmultiplegenomes.RAST.CDS.4549 or Serratia_liquefaciens_S45_bc45__testmultiplegenomes.RAST.CDS.4631 or Serratia_liquefaciens_S45_bc45__testmultiplegenomes.RAST.CDS.4641 or Serratia_liquefaciens_S45_bc45__testmultiplegenomes.RAST.CDS.2833

Genes: Serratia_liquefaciens_S45_bc45__testmultiplegenomes.RAST.CDS.5042, Serratia_liquefaciens_S45_bc45__testmultiplegenomes.RAST.CDS.162, Serratia_liquefaciens_S45_bc45__testmultiplegenomes.RAST.CDS.163, Serratia_liquefaciens_S45_bc45__testmultiplegenomes.RAST.CDS.1098, Serratia_liquefaciens_S45_bc45__testmultiplegenomes.RAST.CDS.1103, Serratia_liquefaciens_S45_bc45__testmultiplegenomes.RAST.CDS.5039, Serratia_liquefaciens_S45_bc45__testmultiplegenomes.RAST.CDS.5041, Serratia_liquefaciens_S45_bc45__testmultiplegenomes.RAST.CDS.1097, Serratia_liquefaciens_S45_bc45__testmultiplegenomes.RAST.CDS.5028, Serratia_liquefaciens_S45_bc45__testmultiplegenomes.RAST.CDS.165, Serratia_liquefaciens_S45_bc45__testmultiplegenomes.RAST.CDS.164, Serratia_liquefaciens_S45_bc45__testmultiplegenomes.RAST.CDS.168, Serratia_liquefaciens_S45_bc45__testmultiplegenomes.RAST.CDS.4667, Serratia_liquefaciens_S45_bc45__testmultiplegenomes.RAST.CDS.4549, Serratia_liquefaciens_S45_bc45__testmultiplegenomes.RAST.CDS.4631, Serratia_liquefaciens_S45_bc45__testmultiplegenomes.RAST.CDS.4641, Serratia_liquefaciens_S45_bc45__testmultiplegenomes.RAST.CDS.2833, Serratia_liquefaciens_S45_bc45__testmultiplegenomes.RAST.CDS.167, Serratia_liquefaciens_S45_bc45__testmultiplegenomes.RAST.CDS.166